A KEGG organism pathway
Organism: Salmonella enterica subsp. enterica serovar Heidelberg CFSAN002069 (Prokaryotes > Bacteria > Enterobacteria > Salmonella)
Projected from a reference pathway through KEGG orthologs, so not all of it need apply to this organism.
Only part of this genome's gene assignments is listed here.

Reactions:
- O-1-Alk-1-enyl-2-acyl-sn-glycero-3-phosphoethanolamine => 1-(1-Alkenyl)-sn-glycero-3-phosphoethanolamine. O-1-Alk-1-enyl-2-acyl-sn-glycero-3-phosphoethanolamine + H2O <=> 1-(1-Alkenyl)-sn-glycero-3-phosphoethanolamine + Carboxylate (R07379, EC 3.1.1.4). Catalysed by phospholipase A1/A2: CFSAN002069_12275.
- 1-Radyl-2-acyl-sn-glycero-3-phosphocholine => 1-Organyl-2-lyso-sn-glycero-3-phosphocholine. 1-Radyl-2-acyl-sn-glycero-3-phosphocholine + H2O <=> 1-Organyl-2-lyso-sn-glycero-3-phosphocholine + Carboxylate (R07387, EC 3.1.1.4). Catalysed by phospholipase A1/A2: CFSAN002069_12275.

Name of this pathway: Ether lipid metabolism - Salmonella enterica subsp. enterica serovar Heidelberg CFSAN002069
KEGG pathway senh00565
Class: Metabolism > Lipid metabolism
